One subsystem of AGORA2 Enterococcus faecalis B1290, a genome-scale metabolic model of Enterococcus faecalis B1290, version 2.01: 174 reactions and 181 genes (part 2 of 2).

- ATP [cytosol] + Glycylphenylalanine [extracellular space] + H2O [cytosol] => ADP [cytosol] + Glycylphenylalanine [cytosol] + H+ [cytosol] + phosphate [cytosol]. Glycyl-L-phenylalanine transport via ABC system, encoded by (QAG_RS13480 or QAG_RS16340) or (QAG_RS13490 or QAG_RS16330) or (QAG_RS16345 or QAG_RS13485) or (QAG_RS20000 or QAG_RS04155 or QAG_RS17710 or QAG_RS13505 or QAG_RS16325 or QAG_RS16210 or QAG_RS16015 or QAG_RS07665 or QAG_RS13960 or QAG_RS11955 or QAG_RS06355 or QAG_RS20015).
- ATP [cytosol] + Glycylproline [extracellular space] + H2O [cytosol] => ADP [cytosol] + Glycylproline [cytosol] + H+ [cytosol] + phosphate [cytosol]. Glycyl-L-proline transport via ABC system, encoded by (QAG_RS13480 or QAG_RS16340) or (QAG_RS13490 or QAG_RS16330) or (QAG_RS13485 or QAG_RS16345) or (QAG_RS04155 or QAG_RS20000 or QAG_RS17710 or QAG_RS16325 or QAG_RS13505 or QAG_RS16015 or QAG_RS16210 or QAG_RS07665 or QAG_RS20015 or QAG_RS06355 or QAG_RS13960 or QAG_RS11955).
- ATP [cytosol] + Glycyl-L-tyrosine [extracellular space] + H2O [cytosol] => ADP [cytosol] + Glycyl-L-tyrosine [cytosol] + H+ [cytosol] + phosphate [cytosol]. Glycyl-L-tyrosine transport via ABC system, encoded by (QAG_RS13480 or QAG_RS16340) or (QAG_RS16330 or QAG_RS13490) or (QAG_RS13485 or QAG_RS16345) or (QAG_RS16015 or QAG_RS16210 or QAG_RS07665 or QAG_RS06355 or QAG_RS20015 or QAG_RS11955 or QAG_RS13960 or QAG_RS04155 or QAG_RS20000 or QAG_RS17710 or QAG_RS16325 or QAG_RS13505).
- Glycine [extracellular space] + H+ [extracellular space] <=> Glycine [cytosol] + H+ [cytosol]. Glycine Reversible Transport via Proton Symport, encoded by 1151209.3.50_7.peg.
- Guanine [extracellular space] + H+ [extracellular space] => Guanine [cytosol] + H+ [cytosol]. guanine transport in via proton symport, no gene assigned.
- H2O [extracellular space] <=> H2O [cytosol]. H2O Transport via Diffusion, no gene assigned.
- ATP [cytosol] + H2O [cytosol] + Protoheme [extracellular space] => ADP [cytosol] + H+ [cytosol] + Protoheme [cytosol] + phosphate [cytosol]. Heme transport via ABC system (EC 3.6.3.41), no gene assigned.
- ATP [cytosol] + H2O [cytosol] + Hg2+ [cytosol] => ADP [cytosol] + H+ [cytosol] + Hg2+ [extracellular space] + phosphate [cytosol]. Mercury (Hg+2) ABC transporter, encoded by QAG_RS13660 or QAG_RS11250 or QAG_RS14185 or QAG_RS05810.
- H+ [extracellular space] + L-histidine [extracellular space] <=> H+ [cytosol] + L-histidine [cytosol]. L-histidine reversible transport via proton symport, no gene assigned.
- 4-Amino-5-hydroxymethyl-2-methylpyrimidine [extracellular space] + ATP [cytosol] + H2O [cytosol] => 4-Amino-5-hydroxymethyl-2-methylpyrimidine [cytosol] + ADP [cytosol] + H+ [cytosol] + phosphate [cytosol]. Hydroxymethylpyrimidine transport via ABC, encoded by 1151209.3.871.peg.
- Hypoxanthine [extracellular space] <=> Hypoxanthine [cytosol]. Hypoxanthine Transport, encoded by QAG_RS20730 or QAG_RS12845.
- H+ [extracellular space] + L-isoleucine [extracellular space] <=> H+ [cytosol] + L-isoleucine [cytosol]. L-isoleucine reversible transport via proton symport, encoded by QAG_RS18350.
- H+ [extracellular space] + Lactulose [extracellular space] <=> H+ [cytosol] + Lactulose [cytosol]. Lactulose transport via proton symport, no gene assigned.
- ATP [cytosol] + H2O [cytosol] + Lactose [extracellular space] => ADP [cytosol] + H+ [cytosol] + Lactose [cytosol] + phosphate [cytosol]. lactose transport via ABC system (import), no gene assigned.
- H+ [extracellular space] + L-leucine [extracellular space] <=> H+ [cytosol] + L-leucine [cytosol]. L-leucine reversible transport via proton symport, encoded by QAG_RS18350.
- H+ [extracellular space] + L-lysine [extracellular space] <=> H+ [cytosol] + L-lysine [cytosol]. L-lysine reversible transport via proton symport, encoded by 1151209.3.2809_25.peg.
- H+ [extracellular space] + L-lactate [extracellular space] <=> H+ [cytosol] + L-lactate [cytosol]. L-Lactate Reversible Transport via Proton Symport, no gene assigned.
- ATP [cytosol] + H2O [cytosol] + Maltohexaose [extracellular space] => ADP [cytosol] + H+ [cytosol] + Maltohexaose [cytosol] + phosphate [cytosol]. maltohexaose transport via ABC system, encoded by QAG_RS05540 or QAG_RS05535 or QAG_RS05545.
- ATP [cytosol] + H2O [cytosol] + maltotriose [extracellular space] => ADP [cytosol] + H+ [cytosol] + maltotriose [cytosol] + phosphate [cytosol]. Maltotriose transport via ABC system (EC 3.6.3), encoded by unknown gene and QAG_RS05535 and QAG_RS05540 and QAG_RS05545.
- ATP [cytosol] + H2O [cytosol] + Maltose [extracellular space] => ADP [cytosol] + H+ [cytosol] + Maltose [cytosol] + phosphate [cytosol]. maltose transport via ABC system (EC 3.6.3.19), encoded by (QAG_RS09750 and QAG_RS09740 and QAG_RS09745) or QAG_RS13350 or (QAG_RS05545 and QAG_RS05540 and QAG_RS05535).
- Maltose [extracellular space] + Phosphoenolpyruvate [cytosol] => Maltose 6-phosphate [cytosol] + Pyruvate [cytosol]. maltose transport via PEP:Pyr PTS, encoded by QAG_RS14410 and (QAG_RS13255 or QAG_RS17545) and (QAG_RS17545 or QAG_RS13255) and unknown gene.
- H+ [extracellular space] + L-malate [extracellular space] <=> H+ [cytosol] + L-malate [cytosol]. L-malate reversible transport via proton symport, no gene assigned.
- ATP [cytosol] + H2O [cytosol] + D-Mannose [extracellular space] => ADP [cytosol] + H+ [cytosol] + D-Mannose [cytosol] + phosphate [cytosol]. mannose transport via ABC transporter, no gene assigned.
- D-Mannose [extracellular space] + Phosphoenolpyruvate [cytosol] => D-Mannose 6-phosphate [cytosol] + Pyruvate [cytosol]. D-mannose transport via PEP:Pyr PTS, encoded by (QAG_RS17520 or QAG_RS16815 or QAG_RS08405 or QAG_RS15960) or ((QAG_RS15980 or QAG_RS08420 or QAG_RS17510) and unknown gene and (QAG_RS17510 or QAG_RS17505 or QAG_RS08415 or QAG_RS21375 or QAG_RS15970 or QAG_RS19480) and QAG_RS14410 and (QAG_RS08410 or QAG_RS16810 or QAG_RS15965 or QAG_RS17515)).
- ATP [cytosol] + H2O [cytosol] + L-methionyl-L-alanine [extracellular space] => ADP [cytosol] + H+ [cytosol] + L-methionyl-L-alanine [cytosol] + phosphate [cytosol]. L-methionyl-L-alanine transport via ABC system, encoded by (QAG_RS13480 or QAG_RS16340) or (QAG_RS13490 or QAG_RS16330) or (QAG_RS13485 or QAG_RS16345) or (QAG_RS13960 or QAG_RS11955 or QAG_RS20015 or QAG_RS06355 or QAG_RS16210 or QAG_RS16015 or QAG_RS07665 or QAG_RS17710 or QAG_RS13505 or QAG_RS16325 or QAG_RS20000 or QAG_RS04155).
- ATP [cytosol] + H2O [cytosol] + D-Methionine [extracellular space] => ADP [cytosol] + H+ [cytosol] + D-Methionine [cytosol] + phosphate [cytosol]. D-methionine transport via ABC system, encoded by (QAG_RS16740 or QAG_RS09045 or QAG_RS10810) and (QAG_RS09050 or QAG_RS10815) and unknown gene.
- ATP [cytosol] + H2O [cytosol] + L-Methionine Sulfoxide [extracellular space] => ADP [cytosol] + H+ [cytosol] + L-Methionine Sulfoxide [cytosol] + phosphate [cytosol]. L-methionine S-oxide transport via ABC system, encoded by unknown gene and (QAG_RS09050 or QAG_RS10815) and (QAG_RS09045 or QAG_RS10810 or QAG_RS16740).
- ATP [cytosol] + H2O [cytosol] + L-methionine-R-sulfoxide [extracellular space] => ADP [cytosol] + H+ [cytosol] + L-methionine-R-sulfoxide [cytosol] + phosphate [cytosol]. L-methionine R-oxide transport via ABC system, encoded by (QAG_RS16740 or QAG_RS10810 or QAG_RS09045) and (QAG_RS09050 or QAG_RS10815) and unknown gene.
- ATP [cytosol] + H2O [cytosol] + L-methionine [extracellular space] => ADP [cytosol] + H+ [cytosol] + L-methionine [cytosol] + phosphate [cytosol]. L-methionine transport via ABC system, encoded by 1151209.3.1050_28.peg or 1151209.3.1052_26.peg or 1151209.3.2492_23.peg.
- Menaquinone 8 [cytosol] <=> Menaquinone 8 [extracellular space]. Menaquinone Secretion/ Uptake (Menaquinone 8), no gene assigned.
- D-Mannitol [extracellular space] + Phosphoenolpyruvate [cytosol] => D-Mannitol 1-phosphate [cytosol] + Pyruvate [cytosol]. mannitol transport via PEP:Pyr PTS, encoded by (QAG_RS19260 or QAG_RS19245) and QAG_RS14410 and (QAG_RS19235 or QAG_RS19255) and (QAG_RS19235 or QAG_RS19255) and unknown gene.
- ATP [cytosol] + H2O [cytosol] + Mn2+ [extracellular space] => ADP [cytosol] + H+ [cytosol] + Mn2+ [cytosol] + phosphate [cytosol]. manganese transport via ABC system (EC 3.6.3.35), encoded by (QAG_RS09025 or QAG_RS15060) and (QAG_RS15065 or QAG_RS09020) and (QAG_RS15070 or QAG_RS09015) and unknown gene.
- H+ [extracellular space] + Mn2+ [extracellular space] => H+ [cytosol] + Mn2+ [cytosol]. manganese transport in via proton symport, encoded by QAG_RS08170 or QAG_RS04140.
- Menaquinone 7 [cytosol] => Menaquinone 7 [extracellular space]. Menaquinone 7 secretion, no gene assigned.
- 5-Methyltetrahydrofolate [cytosol] => 5-Methyltetrahydrofolate [extracellular space]. Transport of Thf, Extracellular, no gene assigned.
- ATP [cytosol] + H2O [cytosol] + Nicotinate [extracellular space] => ADP [cytosol] + H+ [cytosol] + Nicotinate [cytosol] + phosphate [cytosol]. Nicotinic acid transport in via ABC transporter, encoded by 1151209.3.1814.peg.
- H+ [extracellular space] + Sodium [cytosol] <=> H+ [cytosol] + Sodium [extracellular space]. Sodium Proton Antiporter (H:Na Is 1:1), encoded by (QAG_RS18705 or QAG_RS06640) or (unknown gene and (QAG_RS06640 or QAG_RS18705)).
- Ammonium [extracellular space] <=> Ammonium [cytosol]. Transport of Ammonium ion (EC 3.2.1.18), no gene assigned.
- NMN [extracellular space] => NMN [cytosol]. NMN permease, encoded by 1151209.3.2002_8.peg.
- O2 [extracellular space] => O2 [cytosol]. O2 transport in via diffusion, no gene assigned.
- ATP [cytosol] + H2O [cytosol] + Lead [cytosol] => ADP [cytosol] + H+ [cytosol] + Lead [extracellular space] + phosphate [cytosol]. Lead (Pb+2) ABC transporter, encoded by QAG_RS05810 or QAG_RS14185 or QAG_RS13660 or QAG_RS11250.
- ATP [cytosol] + H2O [cytosol] + phosphate [extracellular space] => ADP [cytosol] + H+ [cytosol] + 2 phosphate [cytosol]. phosphate transport via ABC system (EC 3.6.3.27), encoded by (QAG_RS07515 or QAG_RS07255) and QAG_RS07505 and QAG_RS07510 and (QAG_RS07500 or QAG_RS07495).
- H+ [extracellular space] + phosphate [extracellular space] <=> H+ [cytosol] + phosphate [cytosol]. Transport of Orthophosphate (EC 3.2.1.18), encoded by QAG_RS10545.
- ATP [cytosol] + H2O [cytosol] + (R)-Pantothenate [extracellular space] => ADP [cytosol] + H+ [cytosol] + phosphate [cytosol] + (R)-Pantothenate [cytosol]. Pantothenate transport via ECF transporter, no gene assigned.
- H+ [cytosol] + Diphosphate [cytosol] => H+ [extracellular space] + Diphosphate [extracellular space]. Diphosphate export via proton symport, encoded by QAG_RS10545.
- ATP [cytosol] + H2O [cytosol] + L-proline [extracellular space] => ADP [cytosol] + H+ [cytosol] + phosphate [cytosol] + L-proline [cytosol]. L-proline transport via ABC system, encoded by QAG_RS14590 or QAG_RS14585.
- ATP [cytosol] + H2O [cytosol] + Putrescine [extracellular space] => ADP [cytosol] + H+ [cytosol] + phosphate [cytosol] + Putrescine [cytosol]. Putrescine-ABC transport (EC 3.6.3.31), encoded by unknown genes and (QAG_RS04925 or QAG_RS11375) and (QAG_RS04915 or QAG_RS11370) and (QAG_RS11365 or QAG_RS04920) and unknown gene and (QAG_RS11360 or QAG_RS04930).
- ATP [cytosol] + H2O [cytosol] + Pyridoxamine [extracellular space] => ADP [cytosol] + H+ [cytosol] + phosphate [cytosol] + Pyridoxamine [cytosol]. Pyridoxamine transport via ECF transporter, no gene assigned.
- ATP [cytosol] + H2O [cytosol] + Pyridoxine [extracellular space] => ADP [cytosol] + H+ [cytosol] + phosphate [cytosol] + Pyridoxine [cytosol]. Pyridoxine transport via ECF transporter, no gene assigned.
- ATP [cytosol] + H2O [cytosol] + Pyridoxal [extracellular space] => ADP [cytosol] + H+ [cytosol] + phosphate [cytosol] + Pyridoxal [cytosol]. Pyridoxal transport via ECF transporter, no gene assigned.
- ATP [cytosol] + H2O [cytosol] + Ubiquinone-8 [extracellular space] => ADP [cytosol] + H+ [cytosol] + phosphate [cytosol] + Ubiquinone-8 [cytosol]. Ubiquinone-8 uptake via ABC transporter, no gene assigned.
- R406 [cytosol] => R406 [extracellular space]. beta-glucuronidase reaction product export R406, no gene assigned.
- H+ [extracellular space] + R788 (Fostamatinib) [extracellular space] => H+ [cytosol] + R788 (Fostamatinib) [cytosol]. R788 (Fostamatinib) transport in via proton symport, no gene assigned.
- H+ [extracellular space] + Riboflavin [extracellular space] => H+ [cytosol] + Riboflavin [cytosol]. riboflavin transport in via proton symport, encoded by QAG_RS06480.
- Riboflavin [extracellular space] <=> Riboflavin [cytosol]. Postulated Transport Reaction, encoded by 1151209.3.307.peg.
- Phosphoenolpyruvate [cytosol] + Salicin [extracellular space] => Pyruvate [cytosol] + Salicin 6-phosphate [cytosol]. salicin transport via PEP:Pyr PTS, encoded by (QAG_RS06795 or QAG_RS11130 or QAG_RS18585) and (QAG_RS11130 or QAG_RS18585 or QAG_RS06795) and QAG_RS14410 and unknown gene and (QAG_RS18585 or QAG_RS11130 or QAG_RS06795).
- Phosphoenolpyruvate [cytosol] + D-glucitol [extracellular space] => Pyruvate [cytosol] + D-Sorbitol 6-phosphate [cytosol]. D sorbitol transport via PEPPyr PTS, encoded by QAG_RS17270 and unknown gene and QAG_RS17275 and QAG_RS14410 and QAG_RS17280.
- H+ [extracellular space] + L-serine [extracellular space] <=> H+ [cytosol] + L-serine [cytosol]. L-serine reversible transport via proton symport, no gene assigned.
- H+ [extracellular space] + sulfate [extracellular space] <=> H+ [cytosol] + sulfate [cytosol]. sulfate transport in via proton symport, encoded by QAG_RS15835 or QAG_RS13435.
- ATP [cytosol] + H2O [cytosol] + Spermidine [extracellular space] => ADP [cytosol] + H+ [cytosol] + phosphate [cytosol] + Spermidine [cytosol]. spermidine transport via ABC system (EC 3.6.3.31), encoded by (QAG_RS04915 or QAG_RS11370) and unknown gene and (QAG_RS04930 or QAG_RS11360) and (QAG_RS04920 or QAG_RS11365) and (QAG_RS11375 or QAG_RS04925) and unknown genes.
- H+ [extracellular space] + Succinate [extracellular space] <=> H+ [cytosol] + Succinate [cytosol]. succinate transport via proton symport, no gene assigned.
- Phosphoenolpyruvate [cytosol] + Sucrose [extracellular space] => Pyruvate [cytosol] + Sucrose 6-phosphate [cytosol]. sucrose transport via PEP:Pyr PTS (EC 2.7.1.69), encoded by (QAG_RS06765 or QAG_RS15210 or QAG_RS10510) and QAG_RS14410 and (QAG_RS10510 or QAG_RS15210 or QAG_RS06765) and unknown gene.
- 5,6,7,8-Tetrahydrofolate [cytosol] => 5,6,7,8-Tetrahydrofolate [extracellular space]. Tetrahydrofolate secretion, no gene assigned.
- ATP [cytosol] + H2O [cytosol] + Thiamin [extracellular space] => ADP [cytosol] + H+ [cytosol] + phosphate [cytosol] + Thiamin [cytosol]. thiamine transport via ABC system, encoded by 1151209.3.2356.peg.
- H+ [cytosol] + Thiamin [extracellular space] <=> H+ [extracellular space] + Thiamin [cytosol]. Thiamine Transport in via Proton Antiport, encoded by QAG_RS17085.
- H+ [extracellular space] + L-threonine [extracellular space] <=> H+ [cytosol] + L-threonine [cytosol]. L-threonine reversible transport via proton symport, no gene assigned.
- H+ [extracellular space] + Trimethylamine N-oxide [extracellular space] <=> H+ [cytosol] + Trimethylamine N-oxide [cytosol]. Trimethylamine N-oxide transport via proton symport, reversible, no gene assigned.
- H+ [extracellular space] + trimethylamine [extracellular space] <=> H+ [cytosol] + trimethylamine [cytosol]. Trimethylamine transport via proton symport, reversible, no gene assigned.
- Phosphoenolpyruvate [cytosol] + Trehalose [extracellular space] => Pyruvate [cytosol] + alpha,alpha-Trehalose 6-phosphate [cytosol]. trehalose transport via PEP:Pyr PTS (EC 2.7.1.69), encoded by QAG_RS09700 and QAG_RS14410 and QAG_RS09700 and unknown gene.
- H+ [extracellular space] + L-tryptophan [extracellular space] <=> H+ [cytosol] + L-tryptophan [cytosol]. L-tryptophan reversible transport via proton symport, no gene assigned.
- H+ [extracellular space] + Tyramine [extracellular space] <=> H+ [cytosol] + Tyramine [cytosol]. Tyramine transport in via proton symport reversible, no gene assigned.
- H+ [extracellular space] + L-tyrosine [extracellular space] <=> H+ [cytosol] + L-tyrosine [cytosol]. L-tyrosine reversible transport via proton symport, encoded by 1151209.3.2103.peg.
- H+ [extracellular space] + uracil [extracellular space] => H+ [cytosol] + uracil [cytosol]. uracil transport in via proton symport, encoded by QAG_RS17085 or QAG_RS07330.
- H+ [extracellular space] + L-valine [extracellular space] <=> H+ [cytosol] + L-valine [cytosol]. L-valine reversible transport via proton symport, encoded by QAG_RS18350.
- H+ [extracellular space] + Xanthine [extracellular space] => H+ [cytosol] + Xanthine [cytosol]. xanthine transport in via proton symport, encoded by 1151209.3.1196.peg.
- ATP [cytosol] + H2O [cytosol] + Zinc [extracellular space] => ADP [cytosol] + H+ [cytosol] + phosphate [cytosol] + Zinc [cytosol]. zinc transport via ABC system (EC 3.6.3.5), encoded by QAG_RS17680 and QAG_RS17690 and QAG_RS17685.
- L-glutamate [extracellular space] + Sodium [extracellular space] => L-glutamate [cytosol] + Sodium [cytosol]. Major Facilitator (Mfs) Tcdb:2.A.18.6.3, encoded by QAG_RS19145.
- Chloride [extracellular space] <=> Chloride [cytosol]. Major Facilitator(MFS) TCDB:2.A.1.14.6, encoded by QAG_RS15850.
- 7-Aminoclonazepam [extracellular space] <=> 7-Aminoclonazepam [cytosol]. 7-Aminoclonazepam transport, reversible, hypothetical reaction, no gene assigned.
- 7-Amino Nitrozepam [extracellular space] <=> 7-Amino Nitrozepam [cytosol]. 7-Amino Nitrozepam transport, reversible, hypothetical reaction, no gene assigned.
- Chloramphenicol [extracellular space] <=> Chloramphenicol [cytosol]. Chloramphenicol transport, reversible, hypothetical reaction, no gene assigned.
- Clonazepam [extracellular space] <=> Clonazepam [cytosol]. Clonazepam transport, reversible, hypothetical reaction, no gene assigned.
- Nitrosochloramphenicol [extracellular space] <=> Nitrosochloramphenicol [cytosol]. Nitrosochloramphenicol transport, reversible, hypothetical reaction, no gene assigned.
- Nitrazepam, Benzalin, Neozepam [extracellular space] <=> Nitrazepam, Benzalin, Neozepam [cytosol]. Nitrazepam transport, reversible, hypothetical reaction, no gene assigned.
- ATP [cytosol] + Cu2+ [extracellular space] + H2O [cytosol] => ADP [cytosol] + Cu2+ [cytosol] + H+ [cytosol] + phosphate [cytosol]. Copper transport via ABC system (EC 3.6.3.4), encoded by QAG_RS18715 or QAG_RS14185 or QAG_RS13660 or QAG_RS11250 or QAG_RS05810.
- ATP [cytosol] + Cu2+ [cytosol] + H2O [cytosol] => ADP [cytosol] + Cu2+ [extracellular space] + H+ [cytosol] + phosphate [cytosol]. Copper export via ATPase (EC 3.6.3, 3.6.3.4), encoded by QAG_RS05810 or QAG_RS11250 or QAG_RS13660 or QAG_RS14185 or QAG_RS18715.
- ATP [cytosol] + H2O [cytosol] + potassium [extracellular space] => ADP [cytosol] + H+ [extracellular space] + potassium [cytosol] + phosphate [cytosol]. H+/K+ Gastric/Non-Gastric P-ATPase And ABC ATPase (EC 3.6.3.10, 3.6.3.12), encoded by QAG_RS15115 or QAG_RS15120 or QAG_RS15110.
- potassium [extracellular space] <=> potassium [cytosol]. potassium transport via uniport reversible (facilitated diffusion), no gene assigned.
- H+ [extracellular space] + potassium [cytosol] => H+ [cytosol] + potassium [extracellular space]. potassium proton antiporter irreversible, encoded by QAG_RS18700 or QAG_RS20305.
- potassium [cytosol] + Ammonium [extracellular space] => potassium [extracellular space] + Ammonium [cytosol]. ammonium transport out via K+ antiport, encoded by QAG_RS15220.
- ATP [cytosol] + H2O [cytosol] + magnesium [extracellular space] => ADP [cytosol] + H+ [cytosol] + magnesium [cytosol] + phosphate [cytosol]. magnesium transport via ABC system (EC 3.6.3.2), no gene assigned.
- magnesium [cytosol] <=> magnesium [extracellular space]. magnesium transport in/out via permease (no H+), encoded by QAG_RS13120.
- ATP [cytosol] + H2O [cytosol] + D-ribose [cytosol] => ADP [cytosol] + H+ [cytosol] + phosphate [cytosol] + D-ribose [extracellular space]. D-ribose transport out via ABC system, encoded by unknown genes and QAG_RS15630 and unknown gene.
- ATP [cytosol] + H2O [cytosol] + D-ribose [extracellular space] => ADP [cytosol] + H+ [cytosol] + phosphate [cytosol] + D-ribose [cytosol]. D-ribose transport via ABC system (EC 3.6.3.17), encoded by unknown genes and QAG_RS15630 and unknown gene) or QAG_RS15625.

Subsystem: Transport, extracellular